Cardiolipin Biosynthesis CL(14:1(11Z)/15:0/18:1(11Z)/25:1(11Z)) (SMP0008922, PW009780)

Organism: Saccharomyces cerevisiae
Category: Metabolite Pathway / Metabolic

Description
The biosynthesis of cardiolipin (CL) begins in the endoplasmic reticulum. Glycerone phosphate interacts with an NADPH resulting in the release of NADP and glycerol 3-phosphate. Glycerol 3-phosphate reacts with glycerol-3-phosphate O-acyltransferase resulting in the release of 1-acyl-sn-glycerol 3-phosphate (lysophosphatidic acid or LysoPA). The resulting compound reacts with an acyl-CoA via lysophosphatidate acyltransferase, resulting in the release of a phosphatidic acid (PA or 1,2-diacyl-sn-glycerol 3-phosphate). Phosphatidic acid is transported to the mitochondrial outer membrane. Once in, it gets transported into the mitochondrial inner membrane. The phosphatidic acid reacts with cytidine triphosphate through a phosphatidate cytidyltransferase resulting in the release of a CDP-diacylglycerol (CDP-DG). The resulting compound reacts with a glycerol 3-phosphate through a CDP-diacylglycerol-glycerol-3-phosphate 3-phosphatidyltransferase resulting in the release of cytidine monophosphate and phosphatidylglycerophosphate (PGP). PGP reacts with phosphatidylglycerophosphatase GEP4 resulting in the release of phosphatidylglycerol (PG). PG reacts with a CDP-DG through a cardiolipin synthase resulting in the release of CL and cytidine monophosphate. Cardiolipin remodelling begins with the removal of an acyl chain to form 1-monolysocardiolipin (1-MLCL) via the lipase Cld1p. This is followed by the enzyme Taz1p transferring an acyl chain from a phospholipid (e.g. phosphatidylcholine) to reform cardiolipin.

Reactions and transport
1. Hydrogen Ion + Glycerone phosphate + NADPH => NADP + Glycerol 3-phosphate
2. (2E)-Hexadecenoyl-CoA + Glycerol 3-phosphate => Coenzyme A + 1-palmitoylglycerol 3-phosphate; catalysed by Glycerol-3-phosphate O-acyltransferase (GPT2, SCT1)
3. Palmityl-CoA + 1-palmitoylglycerol 3-phosphate => Coenzyme A + PA(14:1(11Z)/15:0); catalysed by oleoyl-CoA: lysophosphatidate acyltransferase (LOA1, ALE1, TGL4, SLC1, TGL5)
4. Transport: PA(14:1(11Z)/15:0) [Mitochondrial Outer Membrane] => PA(14:1(11Z)/15:0) [Inner Membrane]; transporter: Ups1/Mdm35p heterodimer (UPS1, MDM35)
5. Transport: PA(14:1(11Z)/15:0) [Endoplasmic Reticulum] => PA(14:1(11Z)/15:0) [Mitochondrial Outer Membrane]; transporter: ERMES COMPLEX (MMM1, MDM12, MDM10, MDM34)
6. Cytidine triphosphate + Hydrogen Ion + PA(14:1(11Z)/15:0) => CDP-DG(14:1(11Z)/15:0) + Pyrophosphate; catalysed by Phosphatidate cytidylyltransferase (CDS1, TAM41); EC 2.7.7.41
7. CDP-DG(14:1(11Z)/15:0) + Glycerol 3-phosphate => Cytidine monophosphate + PGP(16:0/16:0) + Hydrogen Ion; catalysed by CDP-diacylglycerol--glycerol-3-phosphate 3-phosphatidyltransferase (PGS1); EC 2.7.8.5
8. Water + PGP(16:0/16:0) => PG(16:0/16:0) + Phosphate; catalysed by Phosphatidylglycerophosphatase GEP4, mitochondrial (GEP4); EC 3.1.3.27
9. PG(16:0/16:0) + CDP-DG(18:1(11Z)/25:1(11Z)) => Cytidine monophosphate + Hydrogen Ion + CL(14:1(11Z)/15:0/18:1(11Z)/25:1(11Z)); catalysed by Cardiolipin synthase (CMP-forming) (CRD1); EC 2.7.8.41
10. CL(14:1(11Z)/15:0/18:1(11Z)/25:1(11Z)) => CL(14:1(11Z)/15:0/18:1(11Z)/25:1(11Z)) (the change is not specified)
11. CL(14:1(11Z)/15:0/18:1(11Z)/25:1(11Z)) => 1-MLCL(0:0/16:0/16:0/16:0); catalysed by lipase Cldp1 (CENPK1137D_3078)
12. 1-MLCL(0:0/16:0/16:0/16:0) => 2-MLCL(16:0/16:0/16:0/0:0)
13. 2-MLCL(16:0/16:0/16:0/0:0) => 2-MLCL(16:0/16:0/16:0/0:0) (the change is not specified)
14. 2-MLCL(16:0/16:0/16:0/0:0) => CL(14:1(11Z)/15:0/18:1(11Z)/25:1(11Z)); catalysed by transacylase Taz1p (CENPK1137D_1833)

Proteins
Glycerol-3-phosphate O-acyltransferase 2 (GPT2, P36148); Glycerol-3-phosphate O-acyltransferase 1 (SCT1, P32784); acyl-CoA:lyso-phospholipid acyltransferase (ALE1, Q08548); Probable 1-acyl-sn-glycerol-3-phosphate acyltransferase (SLC1, P33333); Lipase 4 (TGL4, P36165); Lysophosphatidic acid:oleoyl-CoA acyltransferase 1 (LOA1, Q06508); Lipase 5 (TGL5, Q12043); CDP-diacylglycerol--glycerol-3-phosphate 3-phosphatidyltransferase (PGS1, P25578); Phosphatidate cytidylyltransferase, mitochondrial (TAM41, P53230); Phosphatidylglycerophosphatase GEP4, mitochondrial (GEP4, P38812); Protein UPS1, mitochondrial (UPS1, Q05776); Mitochondrial distribution and morphology protein 34 (MDM34, P53083); Phosphatidate cytidylyltransferase (CDS1, P38221); Mitochondrial distribution and morphology protein 35 (MDM35, O60200); Maintenance of mitochondrial morphology protein 1 (MMM1, P41800); Mitochondrial distribution and morphology protein 10 (MDM10, P18409); Mitochondrial distribution and morphology protein 12 (MDM12, Q92328); Cardiolipin synthase (CMP-forming) (CRD1, Q07560); lipase Cldp1 (CENPK1137D_3078, N1P9W4); transacylase Taz1p (CENPK1137D_1833, N1NWI7)

Metabolites
(2E)-Hexadecenoyl-CoA; 1-MLCL(0:0/16:0/16:0/16:0); 1-palmitoylglycerol 3-phosphate; 2-MLCL(16:0/16:0/16:0/0:0); CDP-DG(14:1(11Z)/15:0); CDP-DG(18:1(11Z)/25:1(11Z)); CL(14:1(11Z)/15:0/18:1(11Z)/25:1(11Z)); Coenzyme A; Cytidine monophosphate; Cytidine triphosphate; Glycerol 3-phosphate; Glycerone phosphate; Hydrogen Ion; NADP; NADPH; PA(14:1(11Z)/15:0); PG(16:0/16:0); PGP(16:0/16:0); Palmityl-CoA; Phosphate; Pyrophosphate; Water

References
PMID 8196651, PMID 7961476, PMID 15210723, PMID 7476212, PMID 8789261, PMID 9169874, PMID 11544256, PMID 8196765, PMID 24374639, PMID 7608137, PMID 1332308, PMID 8972579, PMID 8203164